Pantoea.dispersa_9_model (LanCong07/maize): genome-scale metabolic model of Pantoea dispersa
File Pantoea.dispersa_9_model.json in the GitHub repository LanCong07/maize.

The model has 927 reactions, 767 metabolites and 113 genes. Metabolites by compartment: cytosol 484, periplasm 144, extracellular space 139.
The model file names no subsystems; reactions are grouped by the subsystem or pathway that their identifiers have in BiGG, VMH, KEGG or MetaCyc, so a group may be only a fragment of its pathway.

Subsystems (reactions, genes):
- Reactions with no subsystem: 138, 2
- Transport, Inner Membrane: 81, 20
- Alternate Carbon Metabolism: 66, 22
- Transport, Outer Membrane Porin: 53, 0
- Transport: 44, 4
- Membrane Lipid Metabolism: 37, 2
- Cofactor and Prosthetic Group Biosynthesis: 33, 11
- Glycerophospholipid metabolism: 32, 2
- Inorganic Ion Transport and Metabolism: 31, 13
- Cell Envelope Biosynthesis: 27, 4
- Murein Recycling: 17, 2
- Transport, Outer Membrane: 17, 2
- Valine, leucine, and isoleucine metabolism: 16, 5
- Nucleotide Salvage Pathway: 15, 4
- Transport, extracellular: 15, 1
- Arginine and proline metabolism: 14, 6
- Oxidative Phosphorylation: 14, 8
- Pyruvate metabolism: 11, 5
- Glycolysis / Gluconeogenesis: 11, 7
- Citric Acid Cycle: 10, 5
- ATP-driven transport: 10, 1
- Iron uptake and metabolism: 10, 3
- Xenobiotic tolerance: 9, 2
- Purine and Pyrimidine Biosynthesis: 8, 2
- Murein Biosynthesis: 8, 3
- Metabolite Repair: 8, 1
- Starch and sucrose metabolism: 7, 1
- Exchange and demand reactions: 7, 0
- Alternate Carbon and Nitrogen source, Amines and Polyamines Metabolism: 7, 0
- Methionine Metabolism: 7, 2
- Pentose phosphate pathway: 7, 1
- Aromatic Compounds Degradation, Nicotinic acid pathway: 6, 1
- Lipids: 6, 1
- Amino Acid Metabolism: 6, 0
- Histidine metabolism: 6, 2
- Cofactor and Prosthetic Group Metabolism: 6, 0
- Fatty Acid Metabolism: 5, 1
- Aromatic Compounds Degradation, B Ketoadipate pathway: 5, 0
- Glycine and Serine Metabolism: 5, 2
- Amino acids and related molecules: 5, 0
- Nitrogen metabolism: 4, 2
- Alanine and Aspartate Metabolism: 4, 2
- Sterol Biosynthesis: 4, 0
- Fructose and mannose metabolism: 3, 0
- Pentose and glucuronate interconversions: 3, 2
- Fatty Acid Degradation: 3, 1
- Nucleotide Metabolism: 3, 0
- Sulfur metabolism: 3, 1
- Threonine and Lysine Metabolism: 3, 2
- Glycine, serine and threonine metabolism: 3, 1
- Cell Envelope Biosynthesis, Cellulose Metabolism: 3, 0
- Glutamate metabolism: 3, 2
- Benzoate degradation: 2, 0
- Other Amino Acid Metabolism: 2, 1
- Alternate Carbon and Nitrogen source, Ectoine Metabolism: 2, 0
- PHAs Metabolism: 2, 0
- TCA cycle: 2, 1
- Transport of unknown mechanism: 2, 0
- Cysteine Metabolism: 2, 2
- Aromatic Compound degradation: 2, 0
- Membrane bioenergetics: 2, 0
- Tyrosine, Tryptophan, and Phenylalanine Metabolism: 2, 2
- Transport, solvent extrusion: 2, 2
- Phosphate and sulfur: 2, 1
- Folate Metabolism: 2, 1
- Galactose metabolism: 2, 0
- Carbohydrates and related molecules: 2, 1
- Glyoxylate and dicarboxylate metabolism: 2, 0
- Anaplerotic Reactions: 2, 1
- Inorganic polyphosphates metabolism: 2, 0
- Pyrimidine metabolism: 2, 0
- Alanine, aspartate and glutamate metabolism: 1, 0
- Diffusion: 1, 0
- Riboflavin metabolism: 1, 1
- Redox Metabolism: 1, 1
- Methylglyoxal Metabolism: 1, 1
- Ubiquinone and other terpenoid-quinone biosynthesis: 1, 0
- ROS Detoxification: 1, 1
- Sulfite metabolism: 1, 0
- Transport, ABC system: 1, 0
- Methane metabolism: 1, 1
- Glycolysis: 1, 1
- Lipid Metabolism: 1, 0
- Aromatic Compounds Degradation, Phenylacetyl CoA Catabolom: 1, 0
- Butanoate metabolism: 1, 0
- Cholesterol metabolism: 1, 0
- Cysteine and methionine metabolism: 1, 0
- Inositol Metabolism: 1, 1
- Vitamins and Cofactor Biosynthesis: 1, 0
- Central Metabolism: 1, 0
- Photorespiration/Glyoxylate Degredation: 1, 1
- Energy Production and Conversion: 1, 1
- Purine metabolism (De novo): 1, 0
- Nucleotides: 1, 0
- MAL transport: 1, 0
- Folate biosynthesis: 1, 0
- Thiamine metabolism: 1, 0
- PEP-dependent transporter: 1, 0
- Aminosugar metabolism: 1, 0
- Cell Wall/Membrane/Envelope Metabolism: 1, 0
- Biomass and maintenance functions: 1, 0

Biomass reaction Biomass reaction: 0.000223 10-Formyltetrahydrofolate + 0.513689 L-Alanine + 0.000223 S-Adenosyl-L-methionine + 0.295792 L-Arginine + 0.241055 L-Asparagine + 0.241055 L-Aspartate + 54.1248 ATP + 0.005205 Calcium + 0.005205 Chloride + 0.000576 Coenzyme A + 0.0001 Co2+ + 0.133508 CTP + 0.000709 Copper + 0.09158 L-Cysteine + 0.026166 DATP + 0.027017 DCTP + 0.027017 DGTP + 0.026166 DTTP + 0.000223 Flavin adenine dinucleotide oxidized + 0.006715 Fe2+ + 0.007808 Iron (Fe3+) + 0.26316 L-Glutamine + 0.26316 L-Glutamate + 0.612638 Glycine + 0.215096 GTP + 48.6015 H2O + 0.094738 L-Histidine + 0.290529 L-Isoleucine + 0.195193 Potassium + 0.450531 L-Leucine + 0.343161 L-Lysine + 0.153686 L-Methionine + 0.008675 Magnesium + 0.000223 5,10-Methylenetetrahydrofolate + 0.000691 Manganese + 0.0001 Menaquinol 8 + 0.001831 Nicotinamide adenine dinucleotide + 0.000447 Nicotinamide adenine dinucleotide phosphate + 0.185265 L-Phenylalanine + 0.221055 L-Proline + 0.000223 Pyridoxal 5'-phosphate + 0.000223 Riboflavin C17H20N4O6 + 0.215792 L-Serine + 0.004338 Sulfate + 0.000223 5,6,7,8-Tetrahydrofolate + 0.000223 Thiamine diphosphate + 0.253687 L-Threonine + 0.056843 L-Tryptophan + 0.137896 L-Tyrosine + 0.1 Undecaprenyl-diphospho-N-acetylmuramoyl-(N-acetylglucosamine)-L-ala-D-glu-meso-2,6-diaminopimeloyl-D-ala-D-ala + 0.144104 UTP + 0.423162 L-Valine + 0.000341 Zinc => 53.95 ADP + 53.95 H+ + 53.9457 Phosphate + 0.773903 Diphosphate